One subsystem of GCF_001423465 (apachecolab/GEM-Generation-Pipeline), a genome-scale metabolic model of an organism or community that the file does not name: 17 reactions and 19 genes.
The model file names no subsystems; reactions are grouped by the subsystem or pathway that their identifiers have in BiGG, VMH, KEGG or MetaCyc, so a group may be only a fragment of its pathway.

1. Enolase, EC 4.2.1.11
   D-Glycerate 2-phosphate <=> H2O + Phosphoenolpyruvate  (cytosol)
   Genes: WP_049862273.1 or WP_056843725.1

2. Pyruvate kinase, EC 2.7.1.40
   ADP + H+ + Phosphoenolpyruvate => ATP + Pyruvate  (cytosol)
   Genes: WP_056843378.1

3. L-lactate dehydrogenase, EC 1.1.1.27
   L-Lactate + Nicotinamide adenine dinucleotide <=> H+ + Nicotinamide adenine dinucleotide - reduced + Pyruvate  (cytosol)
   Genes: WP_056842445.1

4. Pyruvate dehydrogenase, EC 1.2.1.51, 1.2.4.1, 1.8.1.4, 2.3.1.12
   Coenzyme A + Nicotinamide adenine dinucleotide + Pyruvate => Acetyl-CoA + CO2 + Nicotinamide adenine dinucleotide - reduced  (cytosol)
   Genes: (WP_056844631.1 and WP_056844632.1) or (WP_049859857.1 and WP_056844631.1 and WP_056844632.1)

5. Phosphoenolpyruvate synthase, EC 2.7.9.2
   ATP + H2O + Pyruvate => AMP + 2 H+ + Phosphoenolpyruvate + Phosphate  (cytosol)
   Genes: WP_056843605.1

6. Fructose-bisphosphate aldolase, EC 4.1.2.13
   D-Fructose 1,6-bisphosphate <=> Dihydroxyacetone phosphate + Glyceraldehyde 3-phosphate  (cytosol)
   Genes: WP_049861417.1

7. Triose-phosphate isomerase, EC 5.3.1.1
   Dihydroxyacetone phosphate <=> Glyceraldehyde 3-phosphate  (cytosol)
   Genes: WP_049858669.1

8. Glyceraldehyde-3-phosphate dehydrogenase, EC 1.2.1.12, 1.2.1.59
   Glyceraldehyde 3-phosphate + Nicotinamide adenine dinucleotide + Phosphate <=> 3-Phospho-D-glyceroyl phosphate + H+ + Nicotinamide adenine dinucleotide - reduced  (cytosol)
   Genes: WP_049859146.1 or WP_056844958.1

9. Phosphoglycerate kinase, EC 2.7.2.3
   3-Phospho-D-glycerate + ATP <=> 3-Phospho-D-glyceroyl phosphate + ADP  (cytosol)
   Genes: WP_049861421.1

10. Fructose-bisphosphatase, EC 3.1.3.11
   D-Fructose 1,6-bisphosphate + H2O => D-Fructose 6-phosphate + Phosphate  (cytosol)
   Genes: WP_049861729.1 or WP_056842540.1

11. Glucose-6-phosphate isomerase, EC 5.3.1.9
   D-Glucose 6-phosphate <=> D-Fructose 6-phosphate  (cytosol)
   Genes: WP_049858677.1

12. Glucose-1-phosphatase, EC 3.1.3.10
   D-Glucose 1-phosphate + H2O => D-Glucose + Phosphate  (cytosol)
   Genes: WP_056842540.1

13. Aldose 1-epimerase (glucose)
   D-Glucose (glc__bD_c) <=> D-Glucose (glc__D_c)  (cytosol)
   Genes: WP_056842760.1

14. Hexokinase (D-glucose:ATP), EC 2.7.1.1, 2.7.1.2
   ATP + D-Glucose => ADP + D-Glucose 6-phosphate + H+  (cytosol)
   Genes: WP_056844960.1

15. Glucose-6-phosphate phosphatase, EC 3.1.3.58, 3.1.3.9
   D-Glucose 6-phosphate + H2O => D-Glucose + Phosphate  (cytosol)
   Genes: WP_056842540.1

16. Glucose-1-phosphate adenylyltransferase, EC 2.7.7.27
   ATP + D-Glucose 1-phosphate + H+ => ADPglucose + Diphosphate  (cytosol)

17. Phosphoglycerate mutase, EC 5.4.2.1, 5.4.2.11, 5.4.2.12
   D-Glycerate 2-phosphate <=> 3-Phospho-D-glycerate  (cytosol)
   Genes: WP_056844455.1

Genes: WP_049862273.1, WP_056843725.1, WP_049861417.1, WP_049861729.1, WP_056842540.1, WP_056842760.1, WP_049859146.1, WP_056844958.1, WP_056844960.1, WP_056842445.1, WP_056844631.1, WP_056844632.1, WP_049859857.1, WP_049858677.1, WP_049861421.1, WP_056844455.1, WP_056843605.1, WP_056843378.1, WP_049858669.1

Subsystem: Glycolysis / Gluconeogenesis